ecModel_batch (SysBioChalmers/EnzymeConstrained_humanModels): Transport reactions (part 22 of 27)
Organism: Homo sapiens
5462 reactions and 575 genes.

reaction | equation | compartment | EC | gene rule | PMID
HISARGCYSt_REV: Transport of HisArgCys, Extracellular (reversible) | H+ [cytosol] + Histidyl-Arginyl-Cysteine [cytosol] -> H+ [extracellular] + Histidyl-Arginyl-Cysteine [extracellular] | several | - | SLC15A1 or SLC15A2 | -
HISARGSERt: Transport of HisArgSer, Extracellular | H+ [extracellular] + Histidyl-Arginyl-Serine [extracellular] -> H+ [cytosol] + Histidyl-Arginyl-Serine [cytosol] | several | - | SLC15A1 or SLC15A2 | -
HISARGSERt_REV: Transport of HisArgSer, Extracellular (reversible) | H+ [cytosol] + Histidyl-Arginyl-Serine [cytosol] -> H+ [extracellular] + Histidyl-Arginyl-Serine [extracellular] | several | - | SLC15A1 or SLC15A2 | -
HISASPt: Transport of HisAsp, Extracellular | H+ [extracellular] + Histidyl-Aspartate [extracellular] -> H+ [cytosol] + Histidyl-Aspartate [cytosol] | several | - | SLC15A1 or SLC15A2 | -
HISASPt_REV: Transport of HisAsp, Extracellular (reversible) | H+ [cytosol] + Histidyl-Aspartate [cytosol] -> H+ [extracellular] + Histidyl-Aspartate [extracellular] | several | - | SLC15A1 or SLC15A2 | -
HISCYSCYSt: Transport of HisCysCys, Extracellular | H+ [extracellular] + Histidyl-Cystyl-Cysteine [extracellular] -> H+ [cytosol] + Histidyl-Cystyl-Cysteine [cytosol] | several | - | SLC15A1 or SLC15A2 | -
HISCYSCYSt_REV: Transport of HisCysCys, Extracellular (reversible) | H+ [cytosol] + Histidyl-Cystyl-Cysteine [cytosol] -> H+ [extracellular] + Histidyl-Cystyl-Cysteine [extracellular] | several | - | SLC15A1 or SLC15A2 | -
HISGLNALAt: Transport of HisGlnAla, Extracellular | H+ [extracellular] + Histidyl-Glutaminyl-Alanine [extracellular] -> H+ [cytosol] + Histidyl-Glutaminyl-Alanine [cytosol] | several | - | SLC15A1 or SLC15A2 | -
HISGLNALAt_REV: Transport of HisGlnAla, Extracellular (reversible) | H+ [cytosol] + Histidyl-Glutaminyl-Alanine [cytosol] -> H+ [extracellular] + Histidyl-Glutaminyl-Alanine [extracellular] | several | - | SLC15A1 or SLC15A2 | -
HISGLUt: Transport of HisGlu, Extracellular | H+ [extracellular] + Histidyl-Glutamate [extracellular] -> H+ [cytosol] + Histidyl-Glutamate [cytosol] | several | - | SLC15A1 or SLC15A2 | -
HISGLUt_REV: Transport of HisGlu, Extracellular (reversible) | H+ [cytosol] + Histidyl-Glutamate [cytosol] -> H+ [extracellular] + Histidyl-Glutamate [extracellular] | several | - | SLC15A1 or SLC15A2 | -
HISGLUGLNt: Transport of HisGluGln, Extracellular | H+ [extracellular] + Histidyl-Glutamyl-Glutamine [extracellular] -> H+ [cytosol] + Histidyl-Glutamyl-Glutamine [cytosol] | several | - | SLC15A1 or SLC15A2 | -
HISGLUGLNt_REV: Transport of HisGluGln, Extracellular (reversible) | H+ [cytosol] + Histidyl-Glutamyl-Glutamine [cytosol] -> H+ [extracellular] + Histidyl-Glutamyl-Glutamine [extracellular] | several | - | SLC15A1 or SLC15A2 | -
HISGLYLYSt: Transport of HisGlyLys, Extracellular | H+ [extracellular] + Histidyl-Lysyl-Lysine [extracellular] -> H+ [cytosol] + Histidyl-Lysyl-Lysine [cytosol] | several | - | SLC15A1 or SLC15A2 | -
HISGLYLYSt_REV: Transport of HisGlyLys, Extracellular (reversible) | H+ [cytosol] + Histidyl-Lysyl-Lysine [cytosol] -> H+ [extracellular] + Histidyl-Lysyl-Lysine [extracellular] | several | - | SLC15A1 or SLC15A2 | -
HISHISLYSt: Transport of HisHisLys, Extracellular | H+ [extracellular] + Histidyl-Histidyl-Lysine [extracellular] -> H+ [cytosol] + Histidyl-Histidyl-Lysine [cytosol] | several | - | SLC15A1 or SLC15A2 | -
HISHISLYSt_REV: Transport of HisHisLys, Extracellular (reversible) | H+ [cytosol] + Histidyl-Histidyl-Lysine [cytosol] -> H+ [extracellular] + Histidyl-Histidyl-Lysine [extracellular] | several | - | SLC15A1 or SLC15A2 | -
HISLYSALAt: Transport of HisLysAla, Extracellular | H+ [extracellular] + Histidyl-Lysyl-Alanine [extracellular] -> H+ [cytosol] + Histidyl-Lysyl-Alanine [cytosol] | several | - | SLC15A1 or SLC15A2 | -
HISLYSALAt_REV: Transport of HisLysAla, Extracellular (reversible) | H+ [cytosol] + Histidyl-Lysyl-Alanine [cytosol] -> H+ [extracellular] + Histidyl-Lysyl-Alanine [extracellular] | several | - | SLC15A1 or SLC15A2 | -
HISLYSGLUt: Transport of HisLysGlu, Extracellular | H+ [extracellular] + Histidyl-Lysyl-Glutamate [extracellular] -> H+ [cytosol] + Histidyl-Lysyl-Glutamate [cytosol] | several | - | SLC15A1 or SLC15A2 | -
HISLYSGLUt_REV: Transport of HisLysGlu, Extracellular (reversible) | H+ [cytosol] + Histidyl-Lysyl-Glutamate [cytosol] -> H+ [extracellular] + Histidyl-Lysyl-Glutamate [extracellular] | several | - | SLC15A1 or SLC15A2 | -
HISLYSILEt: Transport of HisLysIle, Extracellular | H+ [extracellular] + Histidyl-Lysyl-Isoleucine [extracellular] -> H+ [cytosol] + Histidyl-Lysyl-Isoleucine [cytosol] | several | - | SLC15A1 or SLC15A2 | -
HISLYSILEt_REV: Transport of HisLysIle, Extracellular (reversible) | H+ [cytosol] + Histidyl-Lysyl-Isoleucine [cytosol] -> H+ [extracellular] + Histidyl-Lysyl-Isoleucine [extracellular] | several | - | SLC15A1 or SLC15A2 | -
HISLYSTHRt: Transport of HisLysThr, Extracellular | H+ [extracellular] + Histidyl-Lysyl-Threonine [extracellular] -> H+ [cytosol] + Histidyl-Lysyl-Threonine [cytosol] | several | - | SLC15A1 or SLC15A2 | -
HISLYSTHRt_REV: Transport of HisLysThr, Extracellular (reversible) | H+ [cytosol] + Histidyl-Lysyl-Threonine [cytosol] -> H+ [extracellular] + Histidyl-Lysyl-Threonine [extracellular] | several | - | SLC15A1 or SLC15A2 | -
HISLYSVALt: Transport of HisLysVal, Extracellular | H+ [extracellular] + Histidyl-Lysyl-Valine [extracellular] -> H+ [cytosol] + Histidyl-Lysyl-Valine [cytosol] | several | - | SLC15A1 or SLC15A2 | -
HISLYSVALt_REV: Transport of HisLysVal, Extracellular (reversible) | H+ [cytosol] + Histidyl-Lysyl-Valine [cytosol] -> H+ [extracellular] + Histidyl-Lysyl-Valine [extracellular] | several | - | SLC15A1 or SLC15A2 | -
HISMETt: Transport of HisMet, Extracellular | H+ [extracellular] + Histidyl-Methionine [extracellular] -> H+ [cytosol] + Histidyl-Methionine [cytosol] | several | - | SLC15A1 or SLC15A2 | -
HISMETt_REV: Transport of HisMet, Extracellular (reversible) | H+ [cytosol] + Histidyl-Methionine [cytosol] -> H+ [extracellular] + Histidyl-Methionine [extracellular] | several | - | SLC15A1 or SLC15A2 | -
HISMETGLNt: Transport of HisMetGln, Extracellular | H+ [extracellular] + Histidyl-Methionyl-Glutamine [extracellular] -> H+ [cytosol] + Histidyl-Methionyl-Glutamine [cytosol] | several | - | SLC15A1 or SLC15A2 | -
HISMETGLNt_REV: Transport of HisMetGln, Extracellular (reversible) | H+ [cytosol] + Histidyl-Methionyl-Glutamine [cytosol] -> H+ [extracellular] + Histidyl-Methionyl-Glutamine [extracellular] | several | - | SLC15A1 or SLC15A2 | -
HISPHEARGt: Transport of HisPheArg, Extracellular | H+ [extracellular] + Histidyl-Phenylalanyl-Arginine [extracellular] -> H+ [cytosol] + Histidyl-Phenylalanyl-Arginine [cytosol] | several | - | SLC15A1 or SLC15A2 | -
HISPHEARGt_REV: Transport of HisPheArg, Extracellular (reversible) | H+ [cytosol] + Histidyl-Phenylalanyl-Arginine [cytosol] -> H+ [extracellular] + Histidyl-Phenylalanyl-Arginine [extracellular] | several | - | SLC15A1 or SLC15A2 | -
HISPROLYSt: Transport of HisProLys, Extracellular | H+ [extracellular] + Histidyl-Prolyl-Lysine [extracellular] -> H+ [cytosol] + Histidyl-Prolyl-Lysine [cytosol] | several | - | SLC15A1 or SLC15A2 | -
HISPROLYSt_REV: Transport of HisProLys, Extracellular (reversible) | H+ [cytosol] + Histidyl-Prolyl-Lysine [cytosol] -> H+ [extracellular] + Histidyl-Prolyl-Lysine [extracellular] | several | - | SLC15A1 or SLC15A2 | -
HISTRPHISt: Transport of HisTrpHis, Extracellular | H+ [extracellular] + Histidyl-Tryptophanyl-Histidine [extracellular] -> H+ [cytosol] + Histidyl-Tryptophanyl-Histidine [cytosol] | several | - | SLC15A1 or SLC15A2 | -
HISTRPHISt_REV: Transport of HisTrpHis, Extracellular (reversible) | H+ [cytosol] + Histidyl-Tryptophanyl-Histidine [cytosol] -> H+ [extracellular] + Histidyl-Tryptophanyl-Histidine [extracellular] | several | - | SLC15A1 or SLC15A2 | -
ILEARGILEt: Transport of IleArgIle, Extracellular | H+ [extracellular] + Isoleucyl-Arginyl-Isoleucine [extracellular] -> H+ [cytosol] + Isoleucyl-Arginyl-Isoleucine [cytosol] | several | - | SLC15A1 or SLC15A2 | -
ILEARGILEt_REV: Transport of IleArgIle, Extracellular (reversible) | H+ [cytosol] + Isoleucyl-Arginyl-Isoleucine [cytosol] -> H+ [extracellular] + Isoleucyl-Arginyl-Isoleucine [extracellular] | several | - | SLC15A1 or SLC15A2 | -
ILEASNHISt: Transport of IleAsnHis, Extracellular | H+ [extracellular] + Isoleucyl-Asparaginyl-Histidine [extracellular] -> H+ [cytosol] + Isoleucyl-Asparaginyl-Histidine [cytosol] | several | - | SLC15A1 or SLC15A2 | -
ILEASNHISt_REV: Transport of IleAsnHis, Extracellular (reversible) | H+ [cytosol] + Isoleucyl-Asparaginyl-Histidine [cytosol] -> H+ [extracellular] + Isoleucyl-Asparaginyl-Histidine [extracellular] | several | - | SLC15A1 or SLC15A2 | -
ILEASPt: Transport of IleAsp, Extracellular | H+ [extracellular] + Isolecyl-Aspartate [extracellular] -> H+ [cytosol] + Isolecyl-Aspartate [cytosol] | several | - | SLC15A1 or SLC15A2 | -
ILEASPt_REV: Transport of IleAsp, Extracellular (reversible) | H+ [cytosol] + Isolecyl-Aspartate [cytosol] -> H+ [extracellular] + Isolecyl-Aspartate [extracellular] | several | - | SLC15A1 or SLC15A2 | -
ILEGLNGLUt: Transport of IleGlnGlu, Extracellular | H+ [extracellular] + Isolecyl-Glutaminyl-Glutamate [extracellular] -> H+ [cytosol] + Isolecyl-Glutaminyl-Glutamate [cytosol] | several | - | SLC15A1 or SLC15A2 | -
ILEGLNGLUt_REV: Transport of IleGlnGlu, Extracellular (reversible) | H+ [cytosol] + Isolecyl-Glutaminyl-Glutamate [cytosol] -> H+ [extracellular] + Isolecyl-Glutaminyl-Glutamate [extracellular] | several | - | SLC15A1 or SLC15A2 | -
ILEGLYARGt: Transport of IleGlyArg, Extracellular | H+ [extracellular] + Isolecyl-Glycyl-Arginine [extracellular] -> H+ [cytosol] + Isolecyl-Glycyl-Arginine [cytosol] | several | - | SLC15A1 or SLC15A2 | -
ILEGLYARGt_REV: Transport of IleGlyArg, Extracellular (reversible) | H+ [cytosol] + Isolecyl-Glycyl-Arginine [cytosol] -> H+ [extracellular] + Isolecyl-Glycyl-Arginine [extracellular] | several | - | SLC15A1 or SLC15A2 | -
ILEPROLYSt: Transport of IleProLys, Extracellular | H+ [extracellular] + Isolecyl-Prolyl-Lysine [extracellular] -> H+ [cytosol] + Isolecyl-Prolyl-Lysine [cytosol] | several | - | SLC15A1 or SLC15A2 | -
ILEPROLYSt_REV: Transport of IleProLys, Extracellular (reversible) | H+ [cytosol] + Isolecyl-Prolyl-Lysine [cytosol] -> H+ [extracellular] + Isolecyl-Prolyl-Lysine [extracellular] | several | - | SLC15A1 or SLC15A2 | -
ILESERARGt: Transport of IleSerArg, Extracellular | H+ [extracellular] + Isolecyl-Seryl-Arginine [extracellular] -> H+ [cytosol] + Isolecyl-Seryl-Arginine [cytosol] | several | - | SLC15A1 or SLC15A2 | -
ILESERARGt_REV: Transport of IleSerArg, Extracellular (reversible) | H+ [cytosol] + Isolecyl-Seryl-Arginine [cytosol] -> H+ [extracellular] + Isolecyl-Seryl-Arginine [extracellular] | several | - | SLC15A1 or SLC15A2 | -
ILETRPTYRt: Transport of IleTrptyr, Extracellular | H+ [extracellular] + Isolecyl-Tryptophanyl-Tyrosine [extracellular] -> H+ [cytosol] + Isolecyl-Tryptophanyl-Tyrosine [cytosol] | several | - | SLC15A1 or SLC15A2 | -
ILETRPTYRt_REV: Transport of IleTrptyr, Extracellular (reversible) | H+ [cytosol] + Isolecyl-Tryptophanyl-Tyrosine [cytosol] -> H+ [extracellular] + Isolecyl-Tryptophanyl-Tyrosine [extracellular] | several | - | SLC15A1 or SLC15A2 | -
LEUALAARGt: Transport of LeuAlaArg, Extracellular | H+ [extracellular] + Leucyl-Alanyl-Arginine [extracellular] -> H+ [cytosol] + Leucyl-Alanyl-Arginine [cytosol] | several | - | SLC15A1 or SLC15A2 | -
LEUALAARGt_REV: Transport of LeuAlaArg, Extracellular (reversible) | H+ [cytosol] + Leucyl-Alanyl-Arginine [cytosol] -> H+ [extracellular] + Leucyl-Alanyl-Arginine [extracellular] | several | - | SLC15A1 or SLC15A2 | -
LEUASNASPt: Transport of LeuAsnAsp, Extracellular | H+ [extracellular] + Leucyl-Asparaginyl-Aspartate [extracellular] -> H+ [cytosol] + Leucyl-Asparaginyl-Aspartate [cytosol] | several | - | SLC15A1 or SLC15A2 | -
LEUASNASPt_REV: Transport of LeuAsnAsp, Extracellular (reversible) | H+ [cytosol] + Leucyl-Asparaginyl-Aspartate [cytosol] -> H+ [extracellular] + Leucyl-Asparaginyl-Aspartate [extracellular] | several | - | SLC15A1 or SLC15A2 | -
LEUASPLYSt: Transport of LeuAspLys, Extracellular | H+ [extracellular] + Leucyl-Aspartyl-Lysine [extracellular] -> H+ [cytosol] + Leucyl-Aspartyl-Lysine [cytosol] | several | - | SLC15A1 or SLC15A2 | -
LEUASPLYSt_REV: Transport of LeuAspLys, Extracellular (reversible) | H+ [cytosol] + Leucyl-Aspartyl-Lysine [cytosol] -> H+ [extracellular] + Leucyl-Aspartyl-Lysine [extracellular] | several | - | SLC15A1 or SLC15A2 | -
LEULEUTRPt: Transport of LeuLeuTrp, Extracellular | H+ [extracellular] + Leucyl-Leucyl-Tryptophan [extracellular] -> H+ [cytosol] + Leucyl-Leucyl-Tryptophan [cytosol] | several | - | SLC15A1 or SLC15A2 | -
LEULEUTRPt_REV: Transport of LeuLeuTrp, Extracellular (reversible) | H+ [cytosol] + Leucyl-Leucyl-Tryptophan [cytosol] -> H+ [extracellular] + Leucyl-Leucyl-Tryptophan [extracellular] | several | - | SLC15A1 or SLC15A2 | -
LEUPROt: Transport of LeuPro, Extracellular | H+ [extracellular] + Leucyl-Proline [extracellular] -> H+ [cytosol] + Leucyl-Proline [cytosol] | several | - | SLC15A1 or SLC15A2 | -
LEUPROt_REV: Transport of LeuPro, Extracellular (reversible) | H+ [cytosol] + Leucyl-Proline [cytosol] -> H+ [extracellular] + Leucyl-Proline [extracellular] | several | - | SLC15A1 or SLC15A2 | -
LEUPROARGt: Transport of LeuProArg, Extracellular | H+ [extracellular] + Leucyl-Prolyl-Arginine [extracellular] -> H+ [cytosol] + Leucyl-Prolyl-Arginine [cytosol] | several | - | SLC15A1 or SLC15A2 | -
LEUPROARGt_REV: Transport of LeuProArg, Extracellular (reversible) | H+ [cytosol] + Leucyl-Prolyl-Arginine [cytosol] -> H+ [extracellular] + Leucyl-Prolyl-Arginine [extracellular] | several | - | SLC15A1 or SLC15A2 | -
LEUSERTRPt: Transport of LeuSerTrp, Extracellular | H+ [extracellular] + Leucyl-Seryl-Tryptophan [extracellular] -> H+ [cytosol] + Leucyl-Seryl-Tryptophan [cytosol] | several | - | SLC15A1 or SLC15A2 | -
LEUSERTRPt_REV: Transport of LeuSerTrp, Extracellular (reversible) | H+ [cytosol] + Leucyl-Seryl-Tryptophan [cytosol] -> H+ [extracellular] + Leucyl-Seryl-Tryptophan [extracellular] | several | - | SLC15A1 or SLC15A2 | -
LEUTRPt: Transport of LeuTrp, Extracellular | H+ [extracellular] + Leucyl-Tryptophan [extracellular] -> H+ [cytosol] + Leucyl-Tryptophan [cytosol] | several | - | SLC15A1 or SLC15A2 | -
LEUTRPt_REV: Transport of LeuTrp, Extracellular (reversible) | H+ [cytosol] + Leucyl-Tryptophan [cytosol] -> H+ [extracellular] + Leucyl-Tryptophan [extracellular] | several | - | SLC15A1 or SLC15A2 | -
LEUTRPARGt: Transport of LeuTrpArg, Extracellular | H+ [extracellular] + Leucyl-Tryptophanyl-Arginine [extracellular] -> H+ [cytosol] + Leucyl-Tryptophanyl-Arginine [cytosol] | several | - | SLC15A1 or SLC15A2 | -
LEUTRPARGt_REV: Transport of LeuTrpArg, Extracellular (reversible) | H+ [cytosol] + Leucyl-Tryptophanyl-Arginine [cytosol] -> H+ [extracellular] + Leucyl-Tryptophanyl-Arginine [extracellular] | several | - | SLC15A1 or SLC15A2 | -
LEUTYRTYRt: Transport of Leutyrtyr, Extracellular | H+ [extracellular] + Leucyl-Tyrosyl-Tyrosine [extracellular] -> H+ [cytosol] + Leucyl-Tyrosyl-Tyrosine [cytosol] | several | - | SLC15A1 or SLC15A2 | -
LEUTYRTYRt_REV: Transport of Leutyrtyr, Extracellular (reversible) | H+ [cytosol] + Leucyl-Tyrosyl-Tyrosine [cytosol] -> H+ [extracellular] + Leucyl-Tyrosyl-Tyrosine [extracellular] | several | - | SLC15A1 or SLC15A2 | -
LEUVALt: Transport of LeuVal, Extracellular | H+ [extracellular] + Leucyl-Valine [extracellular] -> H+ [cytosol] + Leucyl-Valine [cytosol] | several | - | SLC15A1 or SLC15A2 | -
LEUVALt_REV: Transport of LeuVal, Extracellular (reversible) | H+ [cytosol] + Leucyl-Valine [cytosol] -> H+ [extracellular] + Leucyl-Valine [extracellular] | several | - | SLC15A1 or SLC15A2 | -
LYSARGLEUt: Transport of LysArgLeu, Extracellular | H+ [extracellular] + Lysyl-Arginyl-Leucine [extracellular] -> H+ [cytosol] + Lysyl-Arginyl-Leucine [cytosol] | several | - | SLC15A1 or SLC15A2 | -
LYSARGLEUt_REV: Transport of LysArgLeu, Extracellular (reversible) | H+ [cytosol] + Lysyl-Arginyl-Leucine [cytosol] -> H+ [extracellular] + Lysyl-Arginyl-Leucine [extracellular] | several | - | SLC15A1 or SLC15A2 | -
LYSCYSHISt: Transport of LysCysHis, Extracellular | H+ [extracellular] + Lysyl-Cysteinyl-Histidine [extracellular] -> H+ [cytosol] + Lysyl-Cysteinyl-Histidine [cytosol] | several | - | SLC15A1 or SLC15A2 | -
LYSCYSHISt_REV: Transport of LysCysHis, Extracellular (reversible) | H+ [cytosol] + Lysyl-Cysteinyl-Histidine [cytosol] -> H+ [extracellular] + Lysyl-Cysteinyl-Histidine [extracellular] | several | - | SLC15A1 or SLC15A2 | -
LYSGLNPHEt: Transport of LysGlnPhe, Extracellular | H+ [extracellular] + Lysyl-Glutaminyl-Phenylalanine [extracellular] -> H+ [cytosol] + Lysyl-Glutaminyl-Phenylalanine [cytosol] | several | - | SLC15A1 or SLC15A2 | -
LYSGLNPHEt_REV: Transport of LysGlnPhe, Extracellular (reversible) | H+ [cytosol] + Lysyl-Glutaminyl-Phenylalanine [cytosol] -> H+ [extracellular] + Lysyl-Glutaminyl-Phenylalanine [extracellular] | several | - | SLC15A1 or SLC15A2 | -
LYSGLUGLUt: Transport of LysGluGlu, Extracellular | H+ [extracellular] + Lysyl-Glutamyl-Glutamate [extracellular] -> H+ [cytosol] + Lysyl-Glutamyl-Glutamate [cytosol] | several | - | SLC15A1 or SLC15A2 | -
LYSGLUGLUt_REV: Transport of LysGluGlu, Extracellular (reversible) | H+ [cytosol] + Lysyl-Glutamyl-Glutamate [cytosol] -> H+ [extracellular] + Lysyl-Glutamyl-Glutamate [extracellular] | several | - | SLC15A1 or SLC15A2 | -
LYSLYSLYSt: Transport of LysLysLys, Extracellular | H+ [extracellular] + Lysyl-Lysyl-Lysine [extracellular] -> H+ [cytosol] + Lysyl-Lysyl-Lysine [cytosol] | several | - | SLC15A1 or SLC15A2 | -
LYSLYSLYSt_REV: Transport of LysLysLys, Extracellular (reversible) | H+ [cytosol] + Lysyl-Lysyl-Lysine [cytosol] -> H+ [extracellular] + Lysyl-Lysyl-Lysine [extracellular] | several | - | SLC15A1 or SLC15A2 | -
LYSPHEILEt: Transport of LysPheIle, Extracellular | H+ [extracellular] + Lysyl-Phenylalanyl-Isoleucine [extracellular] -> H+ [cytosol] + Lysyl-Phenylalanyl-Isoleucine [cytosol] | several | - | SLC15A1 or SLC15A2 | -
LYSPHEILEt_REV: Transport of LysPheIle, Extracellular (reversible) | H+ [cytosol] + Lysyl-Phenylalanyl-Isoleucine [cytosol] -> H+ [extracellular] + Lysyl-Phenylalanyl-Isoleucine [extracellular] | several | - | SLC15A1 or SLC15A2 | -
LYSTRPARGt: Transport of LysTrpArg, Extracellular | H+ [extracellular] + Lysyl-Tryptophanyl-Arginine [extracellular] -> H+ [cytosol] + Lysyl-Tryptophanyl-Arginine [cytosol] | several | - | SLC15A1 or SLC15A2 | -
LYSTRPARGt_REV: Transport of LysTrpArg, Extracellular (reversible) | H+ [cytosol] + Lysyl-Tryptophanyl-Arginine [cytosol] -> H+ [extracellular] + Lysyl-Tryptophanyl-Arginine [extracellular] | several | - | SLC15A1 or SLC15A2 | -
LYSTYRILEt: Transport of LystyrIle, Extracellular | H+ [extracellular] + Lysyl-Tyrosyl-Isoleucine [extracellular] -> H+ [cytosol] + Lysyl-Tyrosyl-Isoleucine [cytosol] | several | - | SLC15A1 or SLC15A2 | -
LYSTYRILEt_REV: Transport of LystyrIle, Extracellular (reversible) | H+ [cytosol] + Lysyl-Tyrosyl-Isoleucine [cytosol] -> H+ [extracellular] + Lysyl-Tyrosyl-Isoleucine [extracellular] | several | - | SLC15A1 or SLC15A2 | -
LYSVALPHEt: Transport of LysValPhe, Extracellular | H+ [extracellular] + Lysyl-Valyl-Phenylalanine [extracellular] -> H+ [cytosol] + Lysyl-Valyl-Phenylalanine [cytosol] | several | - | SLC15A1 or SLC15A2 | -
LYSVALPHEt_REV: Transport of LysValPhe, Extracellular (reversible) | H+ [cytosol] + Lysyl-Valyl-Phenylalanine [cytosol] -> H+ [extracellular] + Lysyl-Valyl-Phenylalanine [extracellular] | several | - | SLC15A1 or SLC15A2 | -
LYSVALTRPt: Transport of LysValTrp, Extracellular | H+ [extracellular] + Lysyl-Valyl-Tryptophan [extracellular] -> H+ [cytosol] + Lysyl-Valyl-Tryptophan [cytosol] | several | - | SLC15A1 or SLC15A2 | -
LYSVALTRPt_REV: Transport of LysValTrp, Extracellular (reversible) | H+ [cytosol] + Lysyl-Valyl-Tryptophan [cytosol] -> H+ [extracellular] + Lysyl-Valyl-Tryptophan [extracellular] | several | - | SLC15A1 or SLC15A2 | -
METARGLEUt: Transport of MetArgLeu, Extracellular | H+ [extracellular] + Methionyl-Arginyl-Leucine [extracellular] -> H+ [cytosol] + Methionyl-Arginyl-Leucine [cytosol] | several | - | SLC15A1 or SLC15A2 | -
METARGLEUt_REV: Transport of MetArgLeu, Extracellular (reversible) | H+ [cytosol] + Methionyl-Arginyl-Leucine [cytosol] -> H+ [extracellular] + Methionyl-Arginyl-Leucine [extracellular] | several | - | SLC15A1 or SLC15A2 | -
METASNTYRt: Transport of MetAsntyr, Extracellular | H+ [extracellular] + Methionyl-Asparaginyl-Tyrosine [extracellular] -> H+ [cytosol] + Methionyl-Asparaginyl-Tyrosine [cytosol] | several | - | SLC15A1 or SLC15A2 | -
METASNTYRt_REV: Transport of MetAsntyr, Extracellular (reversible) | H+ [cytosol] + Methionyl-Asparaginyl-Tyrosine [cytosol] -> H+ [extracellular] + Methionyl-Asparaginyl-Tyrosine [extracellular] | several | - | SLC15A1 or SLC15A2 | -
METGLNTYRt: Transport of MetGlntyr, Extracellular | H+ [extracellular] + Methionyl-Glutaminyl-Tyrosine [extracellular] -> H+ [cytosol] + Methionyl-Glutaminyl-Tyrosine [cytosol] | several | - | SLC15A1 or SLC15A2 | -
METGLNTYRt_REV: Transport of MetGlntyr, Extracellular (reversible) | H+ [cytosol] + Methionyl-Glutaminyl-Tyrosine [cytosol] -> H+ [extracellular] + Methionyl-Glutaminyl-Tyrosine [extracellular] | several | - | SLC15A1 or SLC15A2 | -
METGLYARGt: Transport of MetGlyArg, Extracellular | H+ [extracellular] + Methionyl-Glycyl-Arginine [extracellular] -> H+ [cytosol] + Methionyl-Glycyl-Arginine [cytosol] | several | - | SLC15A1 or SLC15A2 | -
METGLYARGt_REV: Transport of MetGlyArg, Extracellular (reversible) | H+ [cytosol] + Methionyl-Glycyl-Arginine [cytosol] -> H+ [extracellular] + Methionyl-Glycyl-Arginine [extracellular] | several | - | SLC15A1 or SLC15A2 | -
METHISLYSt: Transport of MetHisLys, Extracellular | H+ [extracellular] + Methionyl-Histidyl-Lysine [extracellular] -> H+ [cytosol] + Methionyl-Histidyl-Lysine [cytosol] | several | - | SLC15A1 or SLC15A2 | -
METHISLYSt_REV: Transport of MetHisLys, Extracellular (reversible) | H+ [cytosol] + Methionyl-Histidyl-Lysine [cytosol] -> H+ [extracellular] + Methionyl-Histidyl-Lysine [extracellular] | several | - | SLC15A1 or SLC15A2 | -
METMETILEt: Transport of MetMetIle, Extracellular | H+ [extracellular] + Methionyl-Methionyl-Isoleucine [extracellular] -> H+ [cytosol] + Methionyl-Methionyl-Isoleucine [cytosol] | several | - | SLC15A1 or SLC15A2 | -
METMETILEt_REV: Transport of MetMetIle, Extracellular (reversible) | H+ [cytosol] + Methionyl-Methionyl-Isoleucine [cytosol] -> H+ [extracellular] + Methionyl-Methionyl-Isoleucine [extracellular] | several | - | SLC15A1 or SLC15A2 | -
METPHEARGt: Transport of MetPheArg, Extracellular | H+ [extracellular] + Methionyl-Phenylalanyl-Arginine [extracellular] -> H+ [cytosol] + Methionyl-Phenylalanyl-Arginine [cytosol] | several | - | SLC15A1 or SLC15A2 | -
METPHEARGt_REV: Transport of MetPheArg, Extracellular (reversible) | H+ [cytosol] + Methionyl-Phenylalanyl-Arginine [cytosol] -> H+ [extracellular] + Methionyl-Phenylalanyl-Arginine [extracellular] | several | - | SLC15A1 or SLC15A2 | -
METTRPPHEt: Transport of MetTrpPhe, Extracellular | H+ [extracellular] + Methionyl-Tryptophanyl-Phenylalanine [extracellular] -> H+ [cytosol] + Methionyl-Tryptophanyl-Phenylalanine [cytosol] | several | - | SLC15A1 or SLC15A2 | -
METTRPPHEt_REV: Transport of MetTrpPhe, Extracellular (reversible) | H+ [cytosol] + Methionyl-Tryptophanyl-Phenylalanine [cytosol] -> H+ [extracellular] + Methionyl-Tryptophanyl-Phenylalanine [extracellular] | several | - | SLC15A1 or SLC15A2 | -
PHEASNMETt: Transport of PheAsnMet, Extracellular | H+ [extracellular] + Phenylalanyl-Asparaginyl-Methionine [extracellular] -> H+ [cytosol] + Phenylalanyl-Asparaginyl-Methionine [cytosol] | several | - | SLC15A1 or SLC15A2 | -
PHEASNMETt_REV: Transport of PheAsnMet, Extracellular (reversible) | H+ [cytosol] + Phenylalanyl-Asparaginyl-Methionine [cytosol] -> H+ [extracellular] + Phenylalanyl-Asparaginyl-Methionine [extracellular] | several | - | SLC15A1 or SLC15A2 | -
PHEASPt: Transport of PheAsp, Extracellular | H+ [extracellular] + Phenylalanyl-Aspartate [extracellular] -> H+ [cytosol] + Phenylalanyl-Aspartate [cytosol] | several | - | SLC15A1 or SLC15A2 | -
PHEASPt_REV: Transport of PheAsp, Extracellular (reversible) | H+ [cytosol] + Phenylalanyl-Aspartate [cytosol] -> H+ [extracellular] + Phenylalanyl-Aspartate [extracellular] | several | - | SLC15A1 or SLC15A2 | -
PHEGLNPHEt: Transport of PheGlnPhe, Extracellular | H+ [extracellular] + Phenylalanyl-Glutaminyl-Phenylalanine [extracellular] -> H+ [cytosol] + Phenylalanyl-Glutaminyl-Phenylalanine [cytosol] | several | - | SLC15A1 or SLC15A2 | -
PHEGLNPHEt_REV: Transport of PheGlnPhe, Extracellular (reversible) | H+ [cytosol] + Phenylalanyl-Glutaminyl-Phenylalanine [cytosol] -> H+ [extracellular] + Phenylalanyl-Glutaminyl-Phenylalanine [extracellular] | several | - | SLC15A1 or SLC15A2 | -
PHELEUt: Transport of PheLeu, Extracellular | H+ [extracellular] + Phenylalanyl-Leucine [extracellular] -> H+ [cytosol] + Phenylalanyl-Leucine [cytosol] | several | - | SLC15A1 or SLC15A2 | -
PHELEUt_REV: Transport of PheLeu, Extracellular (reversible) | H+ [cytosol] + Phenylalanyl-Leucine [cytosol] -> H+ [extracellular] + Phenylalanyl-Leucine [extracellular] | several | - | SLC15A1 or SLC15A2 | -
PHELEUASPt: Transport of PheLeuAsp, Extracellular | H+ [extracellular] + Phenylalanyl-Leucyl-Aspartate [extracellular] -> H+ [cytosol] + Phenylalanyl-Leucyl-Aspartate [cytosol] | several | - | SLC15A1 or SLC15A2 | -
PHELEUASPt_REV: Transport of PheLeuAsp, Extracellular (reversible) | H+ [cytosol] + Phenylalanyl-Leucyl-Aspartate [cytosol] -> H+ [extracellular] + Phenylalanyl-Leucyl-Aspartate [extracellular] | several | - | SLC15A1 or SLC15A2 | -
PHELEUHISt: Transport of PheLeuHis, Extracellular | H+ [extracellular] + Phenylalanyl-Leucyl-Histidine [extracellular] -> H+ [cytosol] + Phenylalanyl-Leucyl-Histidine [cytosol] | several | - | SLC15A1 or SLC15A2 | -
PHELEUHISt_REV: Transport of PheLeuHis, Extracellular (reversible) | H+ [cytosol] + Phenylalanyl-Leucyl-Histidine [cytosol] -> H+ [extracellular] + Phenylalanyl-Leucyl-Histidine [extracellular] | several | - | SLC15A1 or SLC15A2 | -
PHELYSALAt: Transport of PheLysAla, Extracellular | H+ [extracellular] + Phenylalanyl-Lysyl-Alanine [extracellular] -> H+ [cytosol] + Phenylalanyl-Lysyl-Alanine [cytosol] | several | - | SLC15A1 or SLC15A2 | -
PHELYSALAt_REV: Transport of PheLysAla, Extracellular (reversible) | H+ [cytosol] + Phenylalanyl-Lysyl-Alanine [cytosol] -> H+ [extracellular] + Phenylalanyl-Lysyl-Alanine [extracellular] | several | - | SLC15A1 or SLC15A2 | -
PHELYSPROt: Transport of PheLysPro, Extracellular | H+ [extracellular] + Phenylalanyl-Lysyl-Proline [extracellular] -> H+ [cytosol] + Phenylalanyl-Lysyl-Proline [cytosol] | several | - | SLC15A1 or SLC15A2 | -
PHELYSPROt_REV: Transport of PheLysPro, Extracellular (reversible) | H+ [cytosol] + Phenylalanyl-Lysyl-Proline [cytosol] -> H+ [extracellular] + Phenylalanyl-Lysyl-Proline [extracellular] | several | - | SLC15A1 or SLC15A2 | -
PHEPHEt: Transport of PhePhe, Extracellular | H+ [extracellular] + Phenylalanyl-Phenylalanine [extracellular] -> H+ [cytosol] + Phenylalanyl-Phenylalanine [cytosol] | several | - | SLC15A1 or SLC15A2 | -
PHEPHEt_REV: Transport of PhePhe, Extracellular (reversible) | H+ [cytosol] + Phenylalanyl-Phenylalanine [cytosol] -> H+ [extracellular] + Phenylalanyl-Phenylalanine [extracellular] | several | - | SLC15A1 or SLC15A2 | -
PHEPHEASNt: Transport of PhePheAsn, Extracellular | H+ [extracellular] + Phenylalanyl-Phenylalaninyl-Asparagine [extracellular] -> H+ [cytosol] + Phenylalanyl-Phenylalaninyl-Asparagine [cytosol] | several | - | SLC15A1 or SLC15A2 | -
PHEPHEASNt_REV: Transport of PhePheAsn, Extracellular (reversible) | H+ [cytosol] + Phenylalanyl-Phenylalaninyl-Asparagine [cytosol] -> H+ [extracellular] + Phenylalanyl-Phenylalaninyl-Asparagine [extracellular] | several | - | SLC15A1 or SLC15A2 | -
PHEPHETHRt: Transport of PhePheThr, Extracellular | H+ [extracellular] + Phenylalanyl-Phenylalaninyl-Threonine [extracellular] -> H+ [cytosol] + Phenylalanyl-Phenylalaninyl-Threonine [cytosol] | several | - | SLC15A1 or SLC15A2 | -
PHEPHETHRt_REV: Transport of PhePheThr, Extracellular (reversible) | H+ [cytosol] + Phenylalanyl-Phenylalaninyl-Threonine [cytosol] -> H+ [extracellular] + Phenylalanyl-Phenylalaninyl-Threonine [extracellular] | several | - | SLC15A1 or SLC15A2 | -
PHEPROARGt: Transport of PheProArg, Extracellular | H+ [extracellular] + Phenylalanyl-Prolyl-Arginine [extracellular] -> H+ [cytosol] + Phenylalanyl-Prolyl-Arginine [cytosol] | several | - | SLC15A1 or SLC15A2 | -
PHEPROARGt_REV: Transport of PheProArg, Extracellular (reversible) | H+ [cytosol] + Phenylalanyl-Prolyl-Arginine [cytosol] -> H+ [extracellular] + Phenylalanyl-Prolyl-Arginine [extracellular] | several | - | SLC15A1 or SLC15A2 | -
PHESERTRPt: Transport of PheSerTrp, Extracellular | H+ [extracellular] + Phenylalanyl-Seryl-Tryptophan [extracellular] -> H+ [cytosol] + Phenylalanyl-Seryl-Tryptophan [cytosol] | several | - | SLC15A1 or SLC15A2 | -
PHESERTRPt_REV: Transport of PheSerTrp, Extracellular (reversible) | H+ [cytosol] + Phenylalanyl-Seryl-Tryptophan [cytosol] -> H+ [extracellular] + Phenylalanyl-Seryl-Tryptophan [extracellular] | several | - | SLC15A1 or SLC15A2 | -
PHETHRLYSt: Transport of PheThrLys, Extracellular | H+ [extracellular] + Phenylalanyl-Threonyl-Lysine [extracellular] -> H+ [cytosol] + Phenylalanyl-Threonyl-Lysine [cytosol] | several | - | SLC15A1 or SLC15A2 | -
PHETHRLYSt_REV: Transport of PheThrLys, Extracellular (reversible) | H+ [cytosol] + Phenylalanyl-Threonyl-Lysine [cytosol] -> H+ [extracellular] + Phenylalanyl-Threonyl-Lysine [extracellular] | several | - | SLC15A1 or SLC15A2 | -
PHETRPLEUt: Transport of PheTrpLeu, Extracellular | H+ [extracellular] + Phenylalanyl-Tryptophanyl-Leucine [extracellular] -> H+ [cytosol] + Phenylalanyl-Tryptophanyl-Leucine [cytosol] | several | - | SLC15A1 or SLC15A2 | -
PHETRPLEUt_REV: Transport of PheTrpLeu, Extracellular (reversible) | H+ [cytosol] + Phenylalanyl-Tryptophanyl-Leucine [cytosol] -> H+ [extracellular] + Phenylalanyl-Tryptophanyl-Leucine [extracellular] | several | - | SLC15A1 or SLC15A2 | -
PHETYRt: Transport of Phetyr, Extracellular | H+ [extracellular] + Phenylalanyl-Tyrosine [extracellular] -> H+ [cytosol] + Phenylalanyl-Tyrosine [cytosol] | several | - | SLC15A1 or SLC15A2 | -
PHETYRt_REV: Transport of Phetyr, Extracellular (reversible) | H+ [cytosol] + Phenylalanyl-Tyrosine [cytosol] -> H+ [extracellular] + Phenylalanyl-Tyrosine [extracellular] | several | - | SLC15A1 or SLC15A2 | -
PHETYRGLNt: Transport of PhetyrGln, Extracellular | H+ [extracellular] + Phenylalanyl-Tyrosinyl-Glutamine [extracellular] -> H+ [cytosol] + Phenylalanyl-Tyrosinyl-Glutamine [cytosol] | several | - | SLC15A1 or SLC15A2 | -
PHETYRGLNt_REV: Transport of PhetyrGln, Extracellular (reversible) | H+ [cytosol] + Phenylalanyl-Tyrosinyl-Glutamine [cytosol] -> H+ [extracellular] + Phenylalanyl-Tyrosinyl-Glutamine [extracellular] | several | - | SLC15A1 or SLC15A2 | -
PHETYRLYSt: Transport of PhetyrLys, Extracellular | H+ [extracellular] + Phenylalanyl-Tyrosinyl-Lysine [extracellular] -> H+ [cytosol] + Phenylalanyl-Tyrosinyl-Lysine [cytosol] | several | - | SLC15A1 or SLC15A2 | -
PHETYRLYSt_REV: Transport of PhetyrLys, Extracellular (reversible) | H+ [cytosol] + Phenylalanyl-Tyrosinyl-Lysine [cytosol] -> H+ [extracellular] + Phenylalanyl-Tyrosinyl-Lysine [extracellular] | several | - | SLC15A1 or SLC15A2 | -
PROARGASPt: Transport of ProArgAsp, Extracellular | H+ [extracellular] + Prolyl-Arginyl-Aspartate [extracellular] -> H+ [cytosol] + Prolyl-Arginyl-Aspartate [cytosol] | several | - | SLC15A1 or SLC15A2 | -
PROARGASPt_REV: Transport of ProArgAsp, Extracellular (reversible) | H+ [cytosol] + Prolyl-Arginyl-Aspartate [cytosol] -> H+ [extracellular] + Prolyl-Arginyl-Aspartate [extracellular] | several | - | SLC15A1 or SLC15A2 | -
PROARGCYSt: Transport of ProArgCys, Extracellular | H+ [extracellular] + Prolyl-Arginyl-Cysteine [extracellular] -> H+ [cytosol] + Prolyl-Arginyl-Cysteine [cytosol] | several | - | SLC15A1 or SLC15A2 | -
PROARGCYSt_REV: Transport of ProArgCys, Extracellular (reversible) | H+ [cytosol] + Prolyl-Arginyl-Cysteine [cytosol] -> H+ [extracellular] + Prolyl-Arginyl-Cysteine [extracellular] | several | - | SLC15A1 or SLC15A2 | -
PROASNCYSt: Transport of ProAsnCys, Extracellular | H+ [extracellular] + Prolyl-Asparaginyl-Cysteine [extracellular] -> H+ [cytosol] + Prolyl-Asparaginyl-Cysteine [cytosol] | several | - | SLC15A1 or SLC15A2 | -
PROASNCYSt_REV: Transport of ProAsnCys, Extracellular (reversible) | H+ [cytosol] + Prolyl-Asparaginyl-Cysteine [cytosol] -> H+ [extracellular] + Prolyl-Asparaginyl-Cysteine [extracellular] | several | - | SLC15A1 or SLC15A2 | -
PROCYSt: Transport of ProCys, Extracellular | H+ [extracellular] + Prolyl-Cysteine [extracellular] -> H+ [cytosol] + Prolyl-Cysteine [cytosol] | several | - | SLC15A1 or SLC15A2 | -
PROCYSt_REV: Transport of ProCys, Extracellular (reversible) | H+ [cytosol] + Prolyl-Cysteine [cytosol] -> H+ [extracellular] + Prolyl-Cysteine [extracellular] | several | - | SLC15A1 or SLC15A2 | -
PROGLNPROt: Transport of ProGlnPro, Extracellular | H+ [extracellular] + Prolyl-Glutaminyl-Proline [extracellular] -> H+ [cytosol] + Prolyl-Glutaminyl-Proline [cytosol] | several | - | SLC15A1 or SLC15A2 | -
PROGLNPROt_REV: Transport of ProGlnPro, Extracellular (reversible) | H+ [cytosol] + Prolyl-Glutaminyl-Proline [cytosol] -> H+ [extracellular] + Prolyl-Glutaminyl-Proline [extracellular] | several | - | SLC15A1 or SLC15A2 | -
PROGLULYSt: Transport of ProGluLys, Extracellular | H+ [extracellular] + Prolyl-Glutamatsyl-Lysine [extracellular] -> H+ [cytosol] + Prolyl-Glutamatsyl-Lysine [cytosol] | several | - | SLC15A1 or SLC15A2 | -
PROGLULYSt_REV: Transport of ProGluLys, Extracellular (reversible) | H+ [cytosol] + Prolyl-Glutamatsyl-Lysine [cytosol] -> H+ [extracellular] + Prolyl-Glutamatsyl-Lysine [extracellular] | several | - | SLC15A1 or SLC15A2 | -
PROHISt: Transport of ProHis, Extracellular | H+ [extracellular] + Prolyl-Histidine [extracellular] -> H+ [cytosol] + Prolyl-Histidine [cytosol] | several | - | SLC15A1 or SLC15A2 | -
PROHISt_REV: Transport of ProHis, Extracellular (reversible) | H+ [cytosol] + Prolyl-Histidine [cytosol] -> H+ [extracellular] + Prolyl-Histidine [extracellular] | several | - | SLC15A1 or SLC15A2 | -
PROHISTYRt: Transport of ProHistyr, Extracellular | H+ [extracellular] + Prolyl-Histidyl-Tyrosine [extracellular] -> H+ [cytosol] + Prolyl-Histidyl-Tyrosine [cytosol] | several | - | SLC15A1 or SLC15A2 | -
PROHISTYRt_REV: Transport of ProHistyr, Extracellular (reversible) | H+ [cytosol] + Prolyl-Histidyl-Tyrosine [cytosol] -> H+ [extracellular] + Prolyl-Histidyl-Tyrosine [extracellular] | several | - | SLC15A1 or SLC15A2 | -
PROLEUARGt: Transport of ProLeuArg, Extracellular | H+ [extracellular] + Prolyl-Leucyl-Arginine [extracellular] -> H+ [cytosol] + Prolyl-Leucyl-Arginine [cytosol] | several | - | SLC15A1 or SLC15A2 | -
PROLEUARGt_REV: Transport of ProLeuArg, Extracellular (reversible) | H+ [cytosol] + Prolyl-Leucyl-Arginine [cytosol] -> H+ [extracellular] + Prolyl-Leucyl-Arginine [extracellular] | several | - | SLC15A1 or SLC15A2 | -
PROLYSPROt: Transport of ProLysPro, Extracellular | H+ [extracellular] + Prolyl-Lysyl-Proline [extracellular] -> H+ [cytosol] + Prolyl-Lysyl-Proline [cytosol] | several | - | SLC15A1 or SLC15A2 | -
PROLYSPROt_REV: Transport of ProLysPro, Extracellular (reversible) | H+ [cytosol] + Prolyl-Lysyl-Proline [cytosol] -> H+ [extracellular] + Prolyl-Lysyl-Proline [extracellular] | several | - | SLC15A1 or SLC15A2 | -
PROPHEt: Transport of ProPhe, Extracellular | H+ [extracellular] + Prolyl-Phenylalanine [extracellular] -> H+ [cytosol] + Prolyl-Phenylalanine [cytosol] | several | - | SLC15A1 or SLC15A2 | -
PROPHEt_REV: Transport of ProPhe, Extracellular (reversible) | H+ [cytosol] + Prolyl-Phenylalanine [cytosol] -> H+ [extracellular] + Prolyl-Phenylalanine [extracellular] | several | - | SLC15A1 or SLC15A2 | -
PROPROARGt: Transport of ProProArg, Extracellular | H+ [extracellular] + Prolyl-Prolyl-Arginine [extracellular] -> H+ [cytosol] + Prolyl-Prolyl-Arginine [cytosol] | several | - | SLC15A1 or SLC15A2 | -
PROPROARGt_REV: Transport of ProProArg, Extracellular (reversible) | H+ [cytosol] + Prolyl-Prolyl-Arginine [cytosol] -> H+ [extracellular] + Prolyl-Prolyl-Arginine [extracellular] | several | - | SLC15A1 or SLC15A2 | -
PROPROPROt: Transport of ProProPro, Extracellular | H+ [extracellular] + Prolyl-Prolyl-Proline [extracellular] -> H+ [cytosol] + Prolyl-Prolyl-Proline [cytosol] | several | - | SLC15A1 or SLC15A2 | -
PROPROPROt_REV: Transport of ProProPro, Extracellular (reversible) | H+ [cytosol] + Prolyl-Prolyl-Proline [cytosol] -> H+ [extracellular] + Prolyl-Prolyl-Proline [extracellular] | several | - | SLC15A1 or SLC15A2 | -
PROTRPLYSt: Transport of ProTrpLys, Extracellular | H+ [extracellular] + Prolyl-Tryptophanyl-Lysine [extracellular] -> H+ [cytosol] + Prolyl-Tryptophanyl-Lysine [cytosol] | several | - | SLC15A1 or SLC15A2 | -